Generated by homology with MetaCyc database (JunGeng/Microbiota-D3): stachyose degradation
Organism: Ruminococcus sp. 5
3 reactions and 4 genes.

- raffinose + H2O -> alpha-D-galactopyranose + sucrose in the system. raffinose alpha-galactosidase;raffinose galactohydrolase, encoded by WP_008706565.1 or WP_008706572.1. PMID 16662141. KEGG R01103.
- alpha-D-galactopyranose + ATP <-> ADP + alpha-D-galactose 1-phosphate + H+ in the system. galactokinase (EC 2.7.1.6), encoded by WP_008705215.1. Rhea 13556; KEGG R01092.
- UDP-alpha-D-glucose <-> UDP-alpha-D-galactose in the system. UDP-glucose 4-epimerase;UDP-galactose 4-epimerase;UDP-D-glucose/UDP-D-galactose 4-epimerase;UDP-glucose-4-epimerase (EC 5.1.3.2), encoded by WP_008705897.1. Rhea 22171; KEGG R00291.